Transport, extracellular in Streptococcus agalactiae GB00867 (part 3 of 3)
Subsystem of AGORA2 Streptococcus agalactiae GB00867, a genome-scale metabolic model of Streptococcus agalactiae GB00867, version 2.01. It holds 468 reactions and 136 genes.

309. beta-glucuronidase reaction product export Nisoldipine (M5) (NSLDP_M5te)
   Nisoldipine (M5) [cytosol] -> Nisoldipine (M5) [extracellular space]

310. transport of D-Glucuronate Norverapamil Glucuronide (NVERP_GLCt)
   Norverapamil Glucuronide [extracellular space] -> Norverapamil Glucuronide [cytosol]
   Genes: 1154933.3.1209_58.peg or 1154933.3.1210_58.peg

311. beta-glucuronidase reaction product export Norverapamil (NVERPte)
   Norverapamil [cytosol] -> Norverapamil [extracellular space]

312. transport of D-Glucuronate N-Hydroxylated Phenacetin Glucuronide (N_OH_PHTN_GLCt)
   N-Hydroxylated Phenacetin Glucuronide [extracellular space] -> N-Hydroxylated Phenacetin Glucuronide [cytosol]
   Genes: 1154933.3.1209_58.peg or 1154933.3.1210_58.peg

313. beta-glucuronidase reaction product export N-Hydroxylated Phenacetin (N_OH_PHTNte)
   N-Hydroxylated Phenacetin [cytosol] -> N-Hydroxylated Phenacetin [extracellular space]

314. O2 transport in via diffusion (O2t5i)
   O2 [extracellular space] -> O2 [cytosol]

315. transport of D-Glucuronate O-Desmethylepigalantamine Glucuronide (ODSM_EGLTMN_GLCt)
   O-Desmethylepigalantamine Glucuronide [extracellular space] -> O-Desmethylepigalantamine Glucuronide [cytosol]
   Genes: 1154933.3.1209_58.peg or 1154933.3.1210_58.peg

316. beta-glucuronidase reaction product export O-Desmethylepigalantamine (ODSM_EGLTMNte)
   O-Desmethylepigalantamine [cytosol] -> O-Desmethylepigalantamine [extracellular space]

317. transport of D-Glucuronate O-Desmethylgalantamine Glucuronide (ODSM_GLTMN_GLCt)
   O-Desmethylgalantamine Glucuronide [extracellular space] -> O-Desmethylgalantamine Glucuronide [cytosol]
   Genes: 1154933.3.1209_58.peg or 1154933.3.1210_58.peg

318. beta-glucuronidase reaction product export O-Desmethylgalantamine (ODSM_GLTMNte)
   O-Desmethylgalantamine [cytosol] -> O-Desmethylgalantamine [extracellular space]

319. transport of D-Glucuronate Etravarine Monohydroxylated Glucuronide (M7) (OH_ETR_GLCt)
   Etravarine Monohydroxylated Glucuronide (M7) [extracellular space] -> Etravarine Monohydroxylated Glucuronide (M7) [cytosol]
   Genes: 1154933.3.1209_58.peg or 1154933.3.1210_58.peg

320. beta-glucuronidase reaction product export Etravarine Monohydroxylated (M1  M2  M3) (OH_ETRte)
   Etravarine Monohydroxylated (M1, M2, M3) [cytosol] -> Etravarine Monohydroxylated (M1, M2, M3) [extracellular space]

321. transport of D-Glucuronate Phenobarbital O-Glucuronide (OH_PBL_GLCt)
   Phenobarbital O-Glucuronide [extracellular space] -> Phenobarbital O-Glucuronide [cytosol]
   Genes: 1154933.3.1209_58.peg or 1154933.3.1210_58.peg

322. beta-glucuronidase reaction product export P-Hydroxyphenobarbital (OH_PBLte)
   P-Hydroxyphenobarbital [cytosol] -> P-Hydroxyphenobarbital [extracellular space]

323. L-phenylalanine reversible transport via proton symport (PHEt2r)
   H+ [extracellular space] + L-phenylalanine [extracellular space] <-> H+ [cytosol] + L-phenylalanine [cytosol]

324. transport of D-Glucuronate 3-(3-hydroxyphenyl)propionate glucuronide (PHPPA_GLCt)
   3-(3-Hydroxyphenyl)Propionate Glucuronide [extracellular space] -> 3-(3-Hydroxyphenyl)Propionate Glucuronide [cytosol]
   Genes: 1154933.3.1209_58.peg or 1154933.3.1210_58.peg

325. beta-glucuronidase reaction product export 3-(3-hydroxyphenyl)propionate (PHPPAte)
   p-hydroxyphenylpropionic acid [cytosol] -> p-hydroxyphenylpropionic acid [extracellular space]

326. transport of D-Glucuronate Phenacetin Glucuronide (PHTN_GLCt)
   Phenacetin Glucuronide [extracellular space] -> Phenacetin Glucuronide [cytosol]
   Genes: 1154933.3.1209_58.peg or 1154933.3.1210_58.peg

327. phosphate transport via ABC system (PIabc), EC 3.6.3.27
   ATP [cytosol] + H2O [cytosol] + phosphate [extracellular space] -> ADP [cytosol] + H+ [cytosol] + 2 phosphate [cytosol]
   Genes: (SAG0342_RS113140 or SAG0342_RS112015) and (SAG0342_RS113145 or SAG0342_RS113150 or SAG0342_RS112010) and (SAG0342_RS113130 or SAG0342_RS112025) and (SAG0342_RS112020 or SAG0342_RS113135)

328. Pantothenate transport via ECF transporter (PNTOabc)
   ATP [cytosol] + H2O [cytosol] + (R)-Pantothenate [extracellular space] -> ADP [cytosol] + H+ [cytosol] + phosphate [cytosol] + (R)-Pantothenate [cytosol]
   Genes: 1154933.3.1599.peg

329. transport of D-Glucuronate Probenecid Acyl Beta-D-Glucuronide (PROB_GLCt)
   Probenecid Acyl Beta-D-Glucuronide [extracellular space] -> Probenecid Acyl Beta-D-Glucuronide [cytosol]
   Genes: 1154933.3.1209_58.peg or 1154933.3.1210_58.peg

330. beta-glucuronidase reaction product export Probenecid (PROBte)
   Probenecid [cytosol] -> Probenecid [extracellular space]

331. transport of D-Glucuronate Prontosil Glucuronide (PRONT_GLCt)
   Prontosil Glucuronide [extracellular space] -> Prontosil Glucuronide [cytosol]
   Genes: 1154933.3.1209_58.peg or 1154933.3.1210_58.peg

332. beta-glucuronidase reaction product export Prontosil (PRONTte)
   Prontosil [cytosol] -> Prontosil [extracellular space]

333. transport of D-Glucuronate Propranolol Glucuronide (PROPL_GLCt)
   Propranolol Glucuronide [extracellular space] -> Propranolol Glucuronide [cytosol]
   Genes: 1154933.3.1209_58.peg or 1154933.3.1210_58.peg

334. beta-glucuronidase reaction product export Propranolol (PROPLte)
   Propranolol [cytosol] -> Propranolol [extracellular space]

335. L-proline transport via ABC system (PROabc)
   ATP [cytosol] + H2O [cytosol] + L-proline [extracellular space] -> ADP [cytosol] + H+ [cytosol] + phosphate [cytosol] + L-proline [cytosol]
   Genes: SAG0342_RS115675 or SAG0342_RS0110475

336. transport of D-Glucuronate Paroxetine Mii Glucuronide (PRX_MII_GLCt)
   Paroxetine Mii Glucuronide [extracellular space] -> Paroxetine Mii Glucuronide [cytosol]
   Genes: 1154933.3.1209_58.peg or 1154933.3.1210_58.peg

337. beta-glucuronidase reaction product export Paroxetine Mii (PRX_MIIte)
   Paroxetine Mii [cytosol] -> Paroxetine Mii [extracellular space]

338. transport of D-Glucuronate Paroxetine Mi Glucuronide (PRX_MI_GLCt)
   Paroxetine Mi Glucuronide [extracellular space] -> Paroxetine Mi Glucuronide [cytosol]
   Genes: 1154933.3.1209_58.peg or 1154933.3.1210_58.peg

339. beta-glucuronidase reaction product export Paroxetine Mi (PRX_MIte)
   Paroxetine Mi [cytosol] -> Paroxetine Mi [extracellular space]

340. Putrescine-ABC transport (PTRCabc), EC 3.6.3.31
   ATP [cytosol] + H2O [cytosol] + Putrescine [extracellular space] -> ADP [cytosol] + H+ [cytosol] + phosphate [cytosol] + Putrescine [cytosol]
   Genes: SAG0342_RS112575 and unknown genes and SAG0342_RS112585 and SAG0342_RS112580 and SAG0342_RS112570 and unknown gene

341. transport of D-Glucuronate pitavastatin-glucuronide (PTVSTGLUCt)
   pitavastatin-glucuronide [extracellular space] -> pitavastatin-glucuronide [cytosol]
   Genes: 1154933.3.1209_58.peg or 1154933.3.1210_58.peg

342. beta-glucuronidase reaction product export pitavastatin (PTVSTte)
   pitavastatin [cytosol] -> pitavastatin [extracellular space]

343. transport of D-Glucuronate pravastatin glucuronide (PVSGLUCt)
   pravastatin glucuronide [extracellular space] -> pravastatin glucuronide [cytosol]
   Genes: 1154933.3.1209_58.peg or 1154933.3.1210_58.peg

344. beta-glucuronidase reaction product export pravastatin (PVSte)
   pravastatin [cytosol] -> pravastatin [extracellular space]

345. Ubiquinone-8 uptake via ABC transporter (Q8abc)
   ATP [cytosol] + H2O [cytosol] + Ubiquinone-8 [extracellular space] -> ADP [cytosol] + H+ [cytosol] + phosphate [cytosol] + Ubiquinone-8 [cytosol]

346. transport of D-Glucuronate Lactam N-Glucuronide Of R406 (R406_GLCt)
   Lactam N-Glucuronide Of R406 [extracellular space] -> Lactam N-Glucuronide Of R406 [cytosol]
   Genes: 1154933.3.1209_58.peg or 1154933.3.1210_58.peg

347. beta-glucuronidase reaction product export R406 (R406te)
   R406 [cytosol] -> R406 [extracellular space]

348. transport of D-Glucuronate Glucuronide R529 (R529_GLCt)
   Glucuronide R529 [extracellular space] -> Glucuronide R529 [cytosol]
   Genes: 1154933.3.1209_58.peg or 1154933.3.1210_58.peg

349. beta-glucuronidase reaction product export R529 (R529te)
   R529 [cytosol] -> R529 [extracellular space]

350. Transport of regorafenib-glucuronide (REGFNB_GLCt)
   regorafenib-N-ß-glucuronide [extracellular space] -> regorafenib-N-ß-glucuronide [cytosol]
   Genes: 1154933.3.1209_58.peg or 1154933.3.1210_58.peg

351. beta-glucuronidase reaction product export regorafenib (REGFNBte)
   Regorafenib [cytosol] -> Regorafenib [extracellular space]

352. transport of D-Glucuronate Repaglinide Acyl-Beta-D-Glucuronide (REP_GLCt)
   Repaglinide Acyl-Beta-D-Glucuronide [extracellular space] -> Repaglinide Acyl-Beta-D-Glucuronide [cytosol]
   Genes: 1154933.3.1209_58.peg or 1154933.3.1210_58.peg

353. beta-glucuronidase reaction product export Repaglinide (REPte)
   Repaglinide [cytosol] -> Repaglinide [extracellular space]

354. riboflavin transport in via proton symport reversible (RIBFLVt2r)
   H+ [extracellular space] + Riboflavin [extracellular space] <-> H+ [cytosol] + Riboflavin [cytosol]
   Genes: SAG0342_RS111015

355. Riboflavin Transport (ATP Dependent) (RIBFLVt3)
   ATP [cytosol] + H2O [cytosol] + Riboflavin [extracellular space] -> ADP [cytosol] + H+ [cytosol] + phosphate [cytosol] + Riboflavin [cytosol]
   Genes: 1154933.3.1963.peg

356. transport of D-Glucuronate SKF 104557 Carbamyl Glucuronide (RPN_104557_CB_GLCt)
   SKF 104557 Carbamyl Glucuronide [extracellular space] -> SKF 104557 Carbamyl Glucuronide [cytosol]
   Genes: 1154933.3.1209_58.peg or 1154933.3.1210_58.peg

357. beta-glucuronidase reaction product export SKF 104557  (N-Despropyl Ropinirole) (RPN_104557te)
   SKF 104557 (N-Despropyl Ropinirole) [cytosol] -> SKF 104557 (N-Despropyl Ropinirole) [extracellular space]

358. transport of D-Glucuronate SKF 96990 Glucuronide (RPN_96990_GLCt)
   SKF 96990 Glucuronide [extracellular space] -> SKF 96990 Glucuronide [cytosol]
   Genes: 1154933.3.1209_58.peg or 1154933.3.1210_58.peg

359. beta-glucuronidase reaction product export SKF 96990 (RPN_96990te)
   SKF 96990 [cytosol] -> SKF 96990 [extracellular space]

360. transport of D-Glucuronate SKF 89124 Glucuronide (RPN_OH_GLCt)
   SKF 89124 Glucuronide [extracellular space] -> SKF 89124 Glucuronide [cytosol]
   Genes: 1154933.3.1209_58.peg or 1154933.3.1210_58.peg

361. beta-glucuronidase reaction product export Hydroxy Ropinirole (RPN_OHte)
   Hydroxy Ropinirole [cytosol] -> Hydroxy Ropinirole [extracellular space]

362. transport of D-Glucuronate rosuvastatin-glucuronide (RSVGLUCt)
   rosuvastatin-glucuronide [extracellular space] -> rosuvastatin-glucuronide [cytosol]
   Genes: 1154933.3.1209_58.peg or 1154933.3.1210_58.peg

363. beta-glucuronidase reaction product export rosuvastatin (RSVte)
   rosuvastatin [cytosol] -> rosuvastatin [extracellular space]

364. transport of D-Glucuronate R-6-Hydroxywarfarin Glucuronate (R_6OH_WARF_GLCt)
   R-6-Hydroxywarfarin Glucuronate [extracellular space] -> R-6-Hydroxywarfarin Glucuronate [cytosol]
   Genes: 1154933.3.1209_58.peg or 1154933.3.1210_58.peg

365. beta-glucuronidase reaction product export R-6-Hydroxywarfarin (R_6OH_WARFte)
   R-6-Hydroxywarfarin [cytosol] -> R-6-Hydroxywarfarin [extracellular space]

366. transport of D-Glucuronate R-7-Hydroxy Warfarin Glucuronate (R_7OH_WARF_GLCt)
   R-7-Hydroxy Warfarin Glucuronate [extracellular space] -> R-7-Hydroxy Warfarin Glucuronate [cytosol]
   Genes: 1154933.3.1209_58.peg or 1154933.3.1210_58.peg

367. beta-glucuronidase reaction product export R-7-Hydroxywarfarin (R_7OH_WARFte)
   R-7-Hydroxywarfarin [cytosol] -> R-7-Hydroxywarfarin [extracellular space]

368. transport of D-Glucuronate R-8-Hydroxywarfarin Glucuronate (R_8OH_WARF_GLCt)
   R-8-Hydroxywarfarin Glucuronate [extracellular space] -> R-8-Hydroxywarfarin Glucuronate [cytosol]
   Genes: 1154933.3.1209_58.peg or 1154933.3.1210_58.peg

369. beta-glucuronidase reaction product export R-8-Hydroxywarfarin (R_8OH_WARFte)
   R-8-Hydroxywarfarin [cytosol] -> R-8-Hydroxywarfarin [extracellular space]

370. salicin transport via PEP:Pyr PTS (SALCpts)
   Phosphoenolpyruvate [cytosol] + Salicin [extracellular space] -> Pyruvate [cytosol] + Salicin 6-phosphate [cytosol]
   Genes: (SAG0342_RS119665 or SAG0342_RS114145) and (SAG0342_RS114145 or SAG0342_RS119665) and SAG0342_RS114000 and (SAG0342_RS114145 or SAG0342_RS119665) and unknown gene

371. D sorbitol transport via PEPPyr PTS (SBTpts)
   Phosphoenolpyruvate [cytosol] + D-glucitol [extracellular space] -> Pyruvate [cytosol] + D-Sorbitol 6-phosphate [cytosol]
   Genes: SAG0342_RS114000 and unknown genes

372. beta-glucuronidase reaction product export Sb-611855 (Intermediate Of M3) (SB_611855te)
   Sb-611855 (Intermediate Of M3) [cytosol] -> Sb-611855 (Intermediate Of M3) [extracellular space]

373. beta-glucuronidase reaction product export Sb_Y (Intermediate Of M4) (SB_Yte)
   Sb_Y (Intermediate Of M4) [cytosol] -> Sb_Y (Intermediate Of M4) [extracellular space]

374. transport of D-Glucuronate SCH 488128 (SCH_488128t)
   SCH 488128 [extracellular space] -> SCH 488128 [cytosol]
   Genes: 1154933.3.1209_58.peg or 1154933.3.1210_58.peg

375. transport of D-Glucuronate SCH 57871 Glucuronide (SCH_57871_GLCt)
   SCH 57871 Glucuronide [extracellular space] -> SCH 57871 Glucuronide [cytosol]
   Genes: 1154933.3.1209_58.peg or 1154933.3.1210_58.peg

376. beta-glucuronidase reaction product export SCH 57871 (SCH_57871te)
   SCH 57871 [cytosol] -> SCH 57871 [extracellular space]

377. L-serine reversible transport via proton symport (SERt2r)
   H+ [extracellular space] + L-serine [extracellular space] <-> H+ [cytosol] + L-serine [cytosol]

378. transport of D-Glucuronate Nw 1689 Acyl Glucuronide (SFND_1689_GLCt)
   Nw 1689 Acyl Glucuronide [extracellular space] -> Nw 1689 Acyl Glucuronide [cytosol]
   Genes: 1154933.3.1209_58.peg or 1154933.3.1210_58.peg

379. beta-glucuronidase reaction product export Nw 1689 (N-Dealkylated Safinamide) (SFND_1689te)
   Nw 1689 (N-Dealkylated Safinamide) [cytosol] -> Nw 1689 (N-Dealkylated Safinamide) [extracellular space]

380. transport of D-Glucuronate Sulfathiazole Glucuronide (SFTZ_GLCt)
   Sulfathiazole Glucuronide [extracellular space] -> Sulfathiazole Glucuronide [cytosol]
   Genes: 1154933.3.1209_58.peg or 1154933.3.1210_58.peg

381. beta-glucuronidase reaction product export Sulfathiazole (SFTZte)
   Sulfathiazole [cytosol] -> Sulfathiazole [extracellular space]

382. transport of D-Glucuronate simvastatin-acyl-glucuronide (SIMVGLUCt)
   simvastatin-acyl-glucuronide [extracellular space] -> simvastatin-acyl-glucuronide [cytosol]
   Genes: 1154933.3.1209_58.peg or 1154933.3.1210_58.peg

383. transport of D-Glucuronate 2-Sulfamoylacetylphenol Glucuronide (SMAP_GLCt)
   2-Sulfamoylacetylphenol Glucuronide [extracellular space] -> 2-Sulfamoylacetylphenol Glucuronide [cytosol]
   Genes: 1154933.3.1209_58.peg or 1154933.3.1210_58.peg

384. beta-glucuronidase reaction product export 2-Sulfamoylacetylphenol (SMAPte)
   2-Sulfamoylacetylphenol [cytosol] -> 2-Sulfamoylacetylphenol [extracellular space]

385. beta-glucuronidase reaction product export simvastatin dihydroxy acid form (SMVACIDte)
   simvastatin dihydroxy acid form [cytosol] -> simvastatin dihydroxy acid form [extracellular space]

386. transport of D-Glucuronate SN38 glucuronide (SN38Gt)
   SN38 glucuronide [extracellular space] -> SN38 glucuronide [cytosol]
   Genes: 1154933.3.1209_58.peg or 1154933.3.1210_58.peg

387. beta-glucuronidase reaction product export SN-38 (active metabolite of irinotecan) (SN38te)
   SN-38 [cytosol] -> SN-38 [extracellular space]

388. sulfate transport in via proton symport (SO4t2)
   H+ [extracellular space] + sulfate [extracellular space] <-> H+ [cytosol] + sulfate [cytosol]

389. spermidine transport via ABC system (SPMDabc), EC 3.6.3.31
   ATP [cytosol] + H2O [cytosol] + Spermidine [extracellular space] -> ADP [cytosol] + H+ [cytosol] + phosphate [cytosol] + Spermidine [cytosol]
   Genes: unknown genes and SAG0342_RS112585 and SAG0342_RS112575 and SAG0342_RS112570 and SAG0342_RS112580 and unknown gene

390. transport of D-Glucuronate Sulfinpyrazone Glucuronide (SPZ_GLCt)
   Sulfinpyrazone Glucuronide [extracellular space] -> Sulfinpyrazone Glucuronide [cytosol]
   Genes: 1154933.3.1209_58.peg or 1154933.3.1210_58.peg

391. transport of D-Glucuronate Sulfinpyrazone Sulfone Glucuronide (SPZ_SFN_GLCt)
   Sulfinpyrazone Sulfone Glucuronide [extracellular space] -> Sulfinpyrazone Sulfone Glucuronide [cytosol]
   Genes: 1154933.3.1209_58.peg or 1154933.3.1210_58.peg

392. beta-glucuronidase reaction product export Sulfinpyrazone Sulfone (SPZ_SFNte)
   Sulfinpyrazone Sulfone [cytosol] -> Sulfinpyrazone Sulfone [extracellular space]

393. beta-glucuronidase reaction product export Sulfinpyrazone (SPZte)
   Sulfinpyrazone [cytosol] -> Sulfinpyrazone [extracellular space]

394. transport of D-Glucuronate Sitagliptin M3 (Ether Glucuronide Conjugate Of A Hydroxylated Derivative) (STG_M3t)
   Sitagliptin M3 (Ether Glucuronide Conjugate Of A Hydroxylated Derivative) [extracellular space] -> Sitagliptin M3 (Ether Glucuronide Conjugate Of A Hydroxylated Derivative) [cytosol]
   Genes: 1154933.3.1209_58.peg or 1154933.3.1210_58.peg

395. transport of D-Glucuronate Sitagliptin M4 (N-Carbomyl Glucuronide Conjugate) (STG_M4t)
   Sitagliptin M4 (N-Carbomyl Glucuronide Conjugate) [extracellular space] -> Sitagliptin M4 (N-Carbomyl Glucuronide Conjugate) [cytosol]
   Genes: 1154933.3.1209_58.peg or 1154933.3.1210_58.peg

396. beta-glucuronidase reaction product export Sitagliptin (STGte)
   Sitagliptin [cytosol] -> Sitagliptin [extracellular space]

397. Succinate transport via diffusion (SUCCt)
   Succinate [cytosol] <-> Succinate [extracellular space]

398. sucrose transport via PEP:Pyr PTS (SUCpts), EC 2.7.1.69
   Phosphoenolpyruvate [cytosol] + Sucrose [extracellular space] -> Pyruvate [cytosol] + Sucrose 6-phosphate [cytosol]
   Genes: unknown gene and SAG0342_RS118430 and SAG0342_RS114000 and SAG0342_RS118430

399. transport of D-Glucuronate S-4-Hydroxywarfarin Glucuronate (S_4OH_WARF_GLCt)
   S-4-Hydroxywarfarin Glucuronate [extracellular space] -> S-4-Hydroxywarfarin Glucuronate [cytosol]
   Genes: 1154933.3.1209_58.peg or 1154933.3.1210_58.peg

400. beta-glucuronidase reaction product export S-4-Hydroxywarfarin (S_4OH_WARFte)
   S-4-Hydroxywarfarin [cytosol] -> S-4-Hydroxywarfarin [extracellular space]

401. transport of D-Glucuronate S-6-Hydroxywarfarin Glucuronate (S_6OH_WARF_GLCt)
   S-6-Hydroxywarfarin Glucuronate [extracellular space] -> S-6-Hydroxywarfarin Glucuronate [cytosol]
   Genes: 1154933.3.1209_58.peg or 1154933.3.1210_58.peg

402. beta-glucuronidase reaction product export S-6-Hydroxywarfarin (S_6OH_WARFte)
   S-6-Hydroxywarfarin [cytosol] -> S-6-Hydroxywarfarin [extracellular space]

403. transport of D-Glucuronate N-(2-Methyl-3-Chlorophenyl)-Anthranilic Acid (TATt)
   N-(2-Methyl-3-Chlorophenyl)-Anthranilic Acid [extracellular space] -> N-(2-Methyl-3-Chlorophenyl)-Anthranilic Acid [cytosol]
   Genes: 1154933.3.1209_58.peg or 1154933.3.1210_58.peg

404. transport of D-Glucuronate Troglitazone Glucuronide (TGZ_GLCt)
   Troglitazone Glucuronide [extracellular space] -> Troglitazone Glucuronide [cytosol]
   Genes: 1154933.3.1209_58.peg or 1154933.3.1210_58.peg

405. beta-glucuronidase reaction product export Troglitazone (TGZte)
   Troglitazone [cytosol] -> Troglitazone [extracellular space]

406. thiamine transport via ABC system (THMabc)
   ATP [cytosol] + H2O [cytosol] + Thiamin [extracellular space] -> ADP [cytosol] + H+ [cytosol] + phosphate [cytosol] + Thiamin [cytosol]
   Genes: 1154933.3.1330.peg

407. L-threonine reversible transport via proton symport (THRt2r)
   H+ [extracellular space] + L-threonine [extracellular space] <-> H+ [cytosol] + L-threonine [cytosol]

408. beta-glucuronidase reaction product export thiomethyl-sulphoxide-conjugate-acetaminophen (THSACMPte)
   thiomethyl-sulphoxide-conjugate-acetaminophen [cytosol] -> thiomethyl-sulphoxide-conjugate-acetaminophen [extracellular space]

409. beta-glucuronidase reaction product export Tolfenamic Acid 1A (TLF_A_1Ate)
   Tolfenamic Acid 1A [cytosol] -> Tolfenamic Acid 1A [extracellular space]

410. beta-glucuronidase reaction product export Tolfenamic Acid 1B (TLF_A_1Bte)
   Tolfenamic Acid 1B [cytosol] -> Tolfenamic Acid 1B [extracellular space]

411. beta-glucuronidase reaction product export Tolfenamic Acid 1X (TLF_A_1Xte)
   Tolfenamic Acid 1X [cytosol] -> Tolfenamic Acid 1X [extracellular space]

412. beta-glucuronidase reaction product export Tolfenamic Acid 2A (TLF_A_2Ate)
   Tolfenamic Acid 2A [cytosol] -> Tolfenamic Acid 2A [extracellular space]

413. beta-glucuronidase reaction product export Tolfenamic Acid 2 (TLF_A_2te)
   Tolfenamic Acid 2 [cytosol] -> Tolfenamic Acid 2 [extracellular space]

414. beta-glucuronidase reaction product export Tolfenamic Acid 3 (TLF_A_3te)
   Tolfenamic Acid 3 [cytosol] -> Tolfenamic Acid 3 [extracellular space]

415. beta-glucuronidase reaction product export Tolfenamic Acid 4 (TLF_A_4te)
   Tolfenamic Acid 4 [cytosol] -> Tolfenamic Acid 4 [extracellular space]

416. transport of D-Glucuronate N-(2-Hydroxymethyl-3-Chlorophenyl)-Anthranilic Acid (TLF_A_M1t)
   N-(2-Hydroxymethyl-3-Chlorophenyl)-Anthranilic Acid [extracellular space] -> N-(2-Hydroxymethyl-3-Chlorophenyl)-Anthranilic Acid [cytosol]
   Genes: 1154933.3.1209_58.peg or 1154933.3.1210_58.peg

417. transport of D-Glucuronate N-(2-Hydroxymethyl-3-Chloro-4-Hydroxyphenyl)-Anthranilic Acid (TLF_A_M2t)
   N-(2-Hydroxymethyl-3-Chloro-4-Hydroxyphenyl)-Anthranilic Acid [extracellular space] -> N-(2-Hydroxymethyl-3-Chloro-4-Hydroxyphenyl)-Anthranilic Acid [cytosol]
   Genes: 1154933.3.1209_58.peg or 1154933.3.1210_58.peg

418. transport of D-Glucuronate N-(2-Formyl-3-Chlorophenyl) Anthranilic Acid (TLF_A_M3t)
   N-(2-Formyl-3-Chlorophenyl) Anthranilic Acid [extracellular space] -> N-(2-Formyl-3-Chlorophenyl) Anthranilic Acid [cytosol]
   Genes: 1154933.3.1209_58.peg or 1154933.3.1210_58.peg

419. transport of D-Glucuronate Tolfenamic Acid M4A (TLF_A_M4At)
   Tolfenamic Acid M4A [extracellular space] -> Tolfenamic Acid M4A [cytosol]
   Genes: 1154933.3.1209_58.peg or 1154933.3.1210_58.peg

420. transport of D-Glucuronate N-(2-Methyl-3- Chloro-4-Hydroxyphenyl)-Anthranilic Acid (TLF_A_M4t)
   N-(2-Methyl-3- Chloro-4-Hydroxyphenyl)-Anthranilic Acid [extracellular space] -> N-(2-Methyl-3- Chloro-4-Hydroxyphenyl)-Anthranilic Acid [cytosol]
   Genes: 1154933.3.1209_58.peg or 1154933.3.1210_58.peg

421. transport of D-Glucuronate Tolfenamic Acid M5A (TLF_A_M5At)
   Tolfenamic Acid M5A [extracellular space] -> Tolfenamic Acid M5A [cytosol]
   Genes: 1154933.3.1209_58.peg or 1154933.3.1210_58.peg

422. transport of D-Glucuronate Tolfenamic Acid M5B (TLF_A_M5Bt)
   Tolfenamic Acid M5B [extracellular space] -> Tolfenamic Acid M5B [cytosol]
   Genes: 1154933.3.1209_58.peg or 1154933.3.1210_58.peg

423. transport of D-Glucuronate N-(2-Carboxy-3-Chlorophenyl)-Anthranilic Acid (TLF_A_M6t)
   N-(2-Carboxy-3-Chlorophenyl)-Anthranilic Acid [extracellular space] -> N-(2-Carboxy-3-Chlorophenyl)-Anthranilic Acid [cytosol]
   Genes: 1154933.3.1209_58.peg or 1154933.3.1210_58.peg

424. transport of D-Glucuronate N-(2-Methyl-3-Chloro-4-Metoxyphenyl)-Anthranilic Acid (TLF_A_M9t)
   N-(2-Methyl-3-Chloro-4-Metoxyphenyl)-Anthranilic Acid [extracellular space] -> N-(2-Methyl-3-Chloro-4-Metoxyphenyl)-Anthranilic Acid [cytosol]
   Genes: 1154933.3.1209_58.peg or 1154933.3.1210_58.peg

425. beta-glucuronidase reaction product export Tolfenamic Acid (TLF_Ate)
   Tolfenamic Acid [cytosol] -> Tolfenamic Acid [extracellular space]

426. transport of D-Glucuronate Telmisartan Glucuronide (TLMS_GLCt)
   Telmisartan Glucuronide [extracellular space] -> Telmisartan Glucuronide [cytosol]
   Genes: 1154933.3.1209_58.peg or 1154933.3.1210_58.peg

427. beta-glucuronidase reaction product export Telmisartan (TLMSte)
   Telmisartan [cytosol] -> Telmisartan [extracellular space]

428. beta-glucuronidase reaction product export thiomethyl-conjugate-acetaminophen (TMACMPte)
   thiomethyl-conjugate-acetaminophen [cytosol] -> thiomethyl-conjugate-acetaminophen [extracellular space]

429. transport of D-Glucuronate Tolcapone N-Acetyl Amino Glucuronide (TOLCP_AC_GLCt)
   Tolcapone N-Acetyl Amino Glucuronide [extracellular space] -> Tolcapone N-Acetyl Amino Glucuronide [cytosol]
   Genes: 1154933.3.1209_58.peg or 1154933.3.1210_58.peg

430. beta-glucuronidase reaction product export Tolcapone N-Acetyl Amino Metabolite (TOLCP_ACte)
   Tolcapone N-Acetyl Amino Metabolite [cytosol] -> Tolcapone N-Acetyl Amino Metabolite [extracellular space]

431. transport of D-Glucuronate Tolcapone Amine Glucuronide (TOLCP_AM_GLCt)
   Tolcapone Amine Glucuronide [extracellular space] -> Tolcapone Amine Glucuronide [cytosol]
   Genes: 1154933.3.1209_58.peg or 1154933.3.1210_58.peg

432. beta-glucuronidase reaction product export Tolcapone Amine Derivative (TOLCP_AMte)
   Tolcapone Amine Derivative [cytosol] -> Tolcapone Amine Derivative [extracellular space]

433. transport of D-Glucuronate Tolcapone 3-Beta-D-Glucuronide (TOLCP_GLCt)
   Tolcapone 3-Beta-D-Glucuronide [extracellular space] -> Tolcapone 3-Beta-D-Glucuronide [cytosol]
   Genes: 1154933.3.1209_58.peg or 1154933.3.1210_58.peg

434. beta-glucuronidase reaction product export Tolcapone?è (TOLCPte)
   Tolcapone [cytosol] -> Tolcapone [extracellular space]

435. beta-glucuronidase reaction product export Tempol Hydroxylamine (TPNOHte)
   Tempol Hydroxylamine [cytosol] -> Tempol Hydroxylamine [extracellular space]

436. transport of D-Glucuronate Tempol 1-O-Glucuronide And 4-O-Glucoside (TPNO_1GLC_4Gt)
   Tempol 1-O-Glucuronide And 4-O-Glucoside [extracellular space] -> Tempol 1-O-Glucuronide And 4-O-Glucoside [cytosol]
   Genes: 1154933.3.1209_58.peg or 1154933.3.1210_58.peg

437. transport of D-Glucuronate Tempol 4-O-Glucuronide (TPNO_4GLCt)
   Tempol 4-O-Glucuronide [extracellular space] -> Tempol 4-O-Glucuronide [cytosol]
   Genes: 1154933.3.1209_58.peg or 1154933.3.1210_58.peg

438. beta-glucuronidase reaction product export Tempol 4-O-Glucoside (TPNO_4Gte)
   Tempol 4-O-Glucoside [cytosol] -> Tempol 4-O-Glucoside [extracellular space]

439. trehalose transport via PEP:Pyr PTS (TREpts), EC 2.7.1.69
   Phosphoenolpyruvate [cytosol] + Trehalose [extracellular space] -> Pyruvate [cytosol] + alpha,alpha-Trehalose 6-phosphate [cytosol]
   Genes: SAG0342_RS114920 and unknown gene and SAG0342_RS114000 and SAG0342_RS114920

440. L-tryptophan reversible transport via proton symport (TRPt2r)
   H+ [extracellular space] + L-tryptophan [extracellular space] <-> H+ [cytosol] + L-tryptophan [cytosol]

441. transport of D-Glucuronate thiomethyl-sulphoxide-acetaminophen-glucuronide (TSACMGLUCt)
   thiomethyl-sulphoxide-acetaminophen-glucuronide [extracellular space] -> thiomethyl-sulphoxide-acetaminophen-glucuronide [cytosol]
   Genes: 1154933.3.1209_58.peg or 1154933.3.1210_58.peg

442. L-tyrosine reversible transport via proton symport (TYRt2r)
   H+ [extracellular space] + L-tyrosine [extracellular space] <-> H+ [cytosol] + L-tyrosine [cytosol]

443. uracil transport in via proton symport (URAt2)
   H+ [extracellular space] + uracil [extracellular space] -> H+ [cytosol] + uracil [cytosol]
   Genes: SAG0342_RS119235

444. L-valine transport via ABC system (VALabc)
   ATP [cytosol] + H2O [cytosol] + L-valine [extracellular space] -> ADP [cytosol] + H+ [cytosol] + phosphate [cytosol] + L-valine [cytosol]
   Genes: 1154933.3.514_22.peg or 1154933.3.515_23.peg or 1154933.3.516_26.peg or 1154933.3.517_25.peg or 1154933.3.518_24.peg

445. L-Valine Transport via Diffusion (Extracellular to Cytosol) (VALtec)
   L-valine [extracellular space] <-> L-valine [cytosol]
   Genes: 1154933.3.1672_29.peg

446. L valine transport in via proton symport (VALt2)
   H+ [extracellular space] + L-valine [extracellular space] -> H+ [cytosol] + L-valine [cytosol]
   Genes: SAG0342_RS118175 or SAG0342_RS117810

447. L-Valine Transport in via Sodium Symport (VALt4)
   Sodium [extracellular space] + L-valine [extracellular space] -> Sodium [cytosol] + L-valine [cytosol]
   Genes: 1154933.3.463_27.peg or 1154933.3.537_27.peg

448. xanthine transport in via proton symport (XANt2)
   H+ [extracellular space] + Xanthine [extracellular space] -> H+ [cytosol] + Xanthine [cytosol]
   Genes: 1154933.3.1616.peg

449. Transport of estriol-16-glucuronide (estriolup)
   16-Glucuronide-estriol [extracellular space] -> 16-Glucuronide-estriol [cytosol]
   Genes: 1154933.3.1209_58.peg or 1154933.3.1210_58.peg

450. Major Facilitator(MFS) TCDB:2.A.1.14.6 (r2137)
   Chloride [extracellular space] <-> Chloride [cytosol]
   Genes: SAG0342_RS119415 or SAG0342_RS116765

451. Transport of 1,4-Dihydroxy-2-naphthoate, hypothetical reaction (tDHNA)
   1,4-Dihydroxy-2-naphthoate [extracellular space] <-> 1,4-Dihydroxy-2-naphthoate [cytosol]

452. cadmium transport out via antiport, reversible (CD2t6r)
   Cadmium [cytosol] + H+ [extracellular space] + potassium [extracellular space] <-> Cadmium [extracellular space] + H+ [cytosol] + potassium [cytosol]
   Genes: SAG0342_RS116250

453. potassium transport via uniport reversible (facilitated diffusion) (Kt1r)
   potassium [extracellular space] <-> potassium [cytosol]

454. potassium proton antiporter irreversible (Kt3)
   H+ [extracellular space] + potassium [cytosol] -> H+ [cytosol] + potassium [extracellular space]
   Genes: (SAG0342_RS118145 or SAG0342_RS117960) or (SAG0342_RS117955 or SAG0342_RS118150)

455. Zinc transport out via antiport (ZN2t4)
   H+ [extracellular space] + potassium [extracellular space] + Zinc [cytosol] <-> H+ [cytosol] + potassium [cytosol] + Zinc [extracellular space]
   Genes: SAG0342_RS116250

456. zinc transport via ABC system (ZNabc), EC 3.6.3.5
   ATP [cytosol] + H2O [cytosol] + Zinc [extracellular space] -> ADP [cytosol] + H+ [cytosol] + phosphate [cytosol] + Zinc [cytosol]
   Genes: SAG0342_RS115340 and SAG0342_RS115335 and unknown gene

457. Copper transport via ABC system (Cuabc), EC 3.6.3.4
   ATP [cytosol] + Cu2+ [extracellular space] + H2O [cytosol] -> ADP [cytosol] + Cu2+ [cytosol] + H+ [cytosol] + phosphate [cytosol]
   Genes: SAG0342_RS117205

458. Copper export via ATPase (Cut1), EC 3.6.3, 3.6.3.4
   ATP [cytosol] + Cu2+ [cytosol] + H2O [cytosol] -> ADP [cytosol] + Cu2+ [extracellular space] + H+ [cytosol] + phosphate [cytosol]
   Genes: SAG0342_RS117205

459. transport of D-Glucuronate Hesperetin 3-O-Glucuronide (Aglycone Of Hesperidin) (HST_3_GLCt)
   Hesperetin 3-O-Glucuronide (Aglycone Of Hesperidin) [extracellular space] -> Hesperetin 3-O-Glucuronide (Aglycone Of Hesperidin) [cytosol]
   Genes: 1154933.3.1209_58.peg or 1154933.3.1210_58.peg

460. beta-glucuronidase reaction product export Hesperetin 3-O-Glucuronide (Aglycone Of Hesperidin) (HST_3_GLCte)
   Hesperetin 3-O-Glucuronide (Aglycone Of Hesperidin) [cytosol] -> Hesperetin 3-O-Glucuronide (Aglycone Of Hesperidin) [extracellular space]

461. transport of D-Glucuronate Hesperetin 7-O-Glucuronide (Aglycone Of Hesperidin) (HST_7_GLCt)
   Hesperetin 7-O-Glucuronide (Aglycone Of Hesperidin) [extracellular space] -> Hesperetin 7-O-Glucuronide (Aglycone Of Hesperidin) [cytosol]
   Genes: 1154933.3.1209_58.peg or 1154933.3.1210_58.peg

462. beta-glucuronidase reaction product export Hesperetin 7-O-Glucuronide (Aglycone Of Hesperidin) (HST_7_GLCte)
   Hesperetin 7-O-Glucuronide (Aglycone Of Hesperidin) [cytosol] -> Hesperetin 7-O-Glucuronide (Aglycone Of Hesperidin) [extracellular space]

463. magnesium transport via ABC system (MG2abc), EC 3.6.3.2
   ATP [cytosol] + H2O [cytosol] + magnesium [extracellular space] -> ADP [cytosol] + H+ [cytosol] + magnesium [cytosol] + phosphate [cytosol]

464. magnesium transport in/out via permease (no H+) (MGt5)
   magnesium [cytosol] <-> magnesium [extracellular space]
   Genes: (QOR44_RS04195 or WP_000812121.1) or (SAG0342_RS118525 or SAG0342_RS116315 or SAG0342_RS113750)

465. D-ribose transport out via ABC system (RIBABCte)
   ATP [cytosol] + H2O [cytosol] + D-ribose [cytosol] -> ADP [cytosol] + H+ [cytosol] + phosphate [cytosol] + D-ribose [extracellular space]
   Genes: SAG0342_RS111460 and SAG0342_RS111470 and SAG0342_RS111475 and SAG0342_RS111465

466. D-ribose transport via ABC system (RIBabc), EC 3.6.3.17
   ATP [cytosol] + H2O [cytosol] + D-ribose [extracellular space] -> ADP [cytosol] + H+ [cytosol] + phosphate [cytosol] + D-ribose [cytosol]
   Genes: SAG0342_RS111460 and SAG0342_RS111465 and SAG0342_RS111475 and SAG0342_RS111470

467. transport of D-Glucuronate N-(2-Methyl-3-Chloro-5-Hydroxyphenyl)-Anthranilic Acid (TLF_A_M5t)
   N-(2-Methyl-3-Chloro-5-Hydroxyphenyl)-Anthranilic Acid [extracellular space] -> N-(2-Methyl-3-Chloro-5-Hydroxyphenyl)-Anthranilic Acid [cytosol]
   Genes: 1154933.3.1209_58.peg or 1154933.3.1210_58.peg

468. beta-glucuronidase reaction product export N-(2-Methyl-3-Chloro-5-Hydroxyphenyl)-Anthranilic Acid (TLF_A_M5te)
   N-(2-Methyl-3-Chloro-5-Hydroxyphenyl)-Anthranilic Acid [cytosol] -> N-(2-Methyl-3-Chloro-5-Hydroxyphenyl)-Anthranilic Acid [extracellular space]